Pathway: Bacterial secretion system - Elizabethkingia anophelis JM-87
KEGG pathway een03070
Organism: Elizabethkingia anophelis JM-87 (Prokaryotes > Bacteria > Bacteroidota > Elizabethkingia)
Projected from a reference pathway through KEGG orthologs, so not all of it need apply to this organism.
Class: Environmental Information Processing > Membrane transport

Gram-negative bacteria secrete a wide range of proteins whose functions include biogenesis of organelles, such as pilli and flagella, nutrient acquisition, virulence, and efflux of drugs and other toxins. Six distinct secretion systems have been shown to mediate protein export through the inner and outer membranes of Gram-negative bacteria. These pathways are highly conserved throughout the Gram-negative bacterial species. In Gram-positive bacteria, secreted proteins are commonly translocated across the single membrane by the Sec pathway or the two-arginine (Tat) pathway.

Genes:
* BBD30_07200: transporter [K12340]
* BBD30_07365: transporter [K12340]
* BBD30_11805: hypothetical protein [K12340]
* BBD30_13270: transporter [K12340]
* BBD30_14635: hypothetical protein [K12340]
* BBD30_17895: transporter [K12340]
* BBD30_16080: protein translocase subunit SecDF [K12257]
* BBD30_04850: preprotein translocase subunit SecE [K03073]
* BBD30_01875: preprotein translocase subunit SecG [K03075]
* BBD30_08475: preprotein translocase subunit SecY [K03076]
* BBD30_05145: preprotein translocase subunit YajC [K03210]
* BBD30_04070: preprotein translocase YidC [K03217]
* secA (BBD30_06360): preprotein translocase subunit SecA [K03070; EC 7.4.2.8]
* BBD30_04590: signal recognition particle-docking protein FtsY [K03110]
* BBD30_01725: hypothetical protein [K03071]
* BBD30_11550: signal recognition particle protein [K03106; EC 3.6.5.4]
* BBD30_09195: preprotein translocase [K03116]
* BBD30_13825: twin arginine-targeting protein translocase TatC [K03118]
* BBD30_18230: Vgr family protein [K11904]
